# Tyrosine metabolism - Pantoea ananatis LMG 5342
KEGG pathway plf00350
Organism: Pantoea ananatis LMG 5342 (Prokaryotes > Bacteria > Enterobacteria > Pantoea)
Projected from a reference pathway through KEGG orthologs, so not all of it need apply to this organism.
Class: Metabolism > Amino acid metabolism

Reactions
L-Tyrosine <=> 3-(4-Hydroxyphenyl)pyruvate. L-Tyrosine + 2-Oxoglutarate <=> 3-(4-Hydroxyphenyl)pyruvate + L-Glutamate (R00734, EC 2.6.1.1, 2.6.1.57, 2.6.1.9). Catalysed by aspartate aminotransferase: PANA5342_2588; aspartate aminotransferase: aspC (PANA5342_2909); histidinol-phosphate aminotransferase: hisC (PANA5342_1617); aromatic-amino-acid transaminase: tyrB (PANA5342_4154).
L-Tyrosine <=> Phenol. L-Tyrosine + H2O <=> Phenol + Pyruvate + Ammonia (R00728, EC 4.1.99.2). Catalysed by tyrosine phenol-lyase: tpl (PANA5342_p10091).
Succinate semialdehyde => Succinate. Succinate semialdehyde + NAD+ + H2O <=> Succinate + NADH + H+ (R00713, EC 1.2.1.16). Catalysed by succinate-semialdehyde dehydrogenase / glutarate-semialdehyde dehydrogenase: gabD1 (PANA5342_0488), gabD3 (PANA5342_1675), PANA5342_2869.
Succinate semialdehyde => Succinate. Succinate semialdehyde + NADP+ + H2O <=> Succinate + NADPH + H+ (R00714, EC 1.2.1.16, 1.2.1.79). Catalysed by succinate-semialdehyde dehydrogenase / glutarate-semialdehyde dehydrogenase: gabD1, gabD3, PANA5342_2869.
3,4-Dihydroxyphenylethyleneglycol <=> 3,4-Dihydroxymandelaldehyde. 3,4-Dihydroxyphenylethyleneglycol + NAD+ <=> 3,4-Dihydroxymandelaldehyde + NADH + H+ (R04880, EC 1.1.1.1). Catalysed by S-(hydroxymethyl)glutathione dehydrogenase / alcohol dehydrogenase: adhC (PANA5342_1529); acetaldehyde dehydrogenase / alcohol dehydrogenase: adhE (PANA5342_2081); alcohol dehydrogenase, propanol-preferring: PANA5342_1028, PANA5342_3314.
